One subsystem of AGORA2 Helicobacter pylori HP260ASii, a genome-scale metabolic model of Helicobacter pylori HP260ASii, version 2.01: 11 reactions and 10 genes.
Reactions are grouped by the subsystem they have in other AGORA2 strains.

1. acyl-carrier protein synthase, EC 2.7.8.7
   apoprotein + Coenzyme A -> acyl carrier protein + proton + adenosine 3,5-bismonophosphate(4-)  (cytoplasm)
   Genes: HMPREF1450_RS07095

2. 3-methyl-2-oxobutanoate hydroxymethyltransferase, EC 2.1.2.11
   3-methyl-2-oxobutanoate + Water + 5,10-Methylenetetrahydrofolate -> 2-Dehydropantoate + 5,6,7,8-Tetrahydrofolate  (cytoplasm)
   Genes: 1159078.3.544.peg

3. 2 dehydropantoate 2 reductase, EC 1.1.1.169
   2-Dehydropantoate + proton + Nicotinamide adenine dinucleotide phosphate - reduced <-> Nicotinamide adenine dinucleotide phosphate + (R)-Pantoate  (cytoplasm)
   Genes: HMPREF1450_RS08595 or WP_001207752.1

4. pantothenate synthase, EC 6.3.2.1
   beta-alanine + ATP + (R)-Pantoate -> AMP + proton + (R)-Pantothenate + Diphosphate  (cytoplasm)
   Genes: 1159078.3.922.peg

5. Pantothenate Kinase, EC 2.7.1.33
   ATP + (R)-Pantothenate -> D-4-Phosphopantothenate + ADP + proton  (cytoplasm)
   Genes: 1159078.3.737_9.peg

6. Phosphopantothenate-Cysteine Ligase, EC 6.3.2.-, 6.3.2.5
   D-4-Phosphopantothenate + ATP + L-cysteine -> N-((R)-4-Phosphopantothenoyl)-L-cysteine + AMP + proton + Diphosphate  (cytoplasm)
   Genes: HMPREF1450_RS06930

7. Phosphopantothenoylcysteine Decarboxylase, EC 4.1.1.36
   N-((R)-4-Phosphopantothenoyl)-L-cysteine + proton -> Carbon dioxide + Pantetheine 4-phosphate  (cytoplasm)
   Genes: 1159078.3.79.peg

8. Phosphopantetheine Adenylyltransferase (Ec 2.7.7.3)
   ATP + proton + Pantetheine 4-phosphate -> Dephospho-CoA + Diphosphate  (cytoplasm)
   Genes: 1159078.3.1115_15.peg

9. Dephospho Coenzyme A Kinase, EC 2.7.1.24
   ATP + Dephospho-CoA -> ADP + Coenzyme A + proton  (cytoplasm)
   Genes: 1159078.3.88_12.peg

10. ATP:Pantothenate 4-Phosphotransferase, EC 2.7.1.33
   ATP + pantetheine <-> ADP + proton + Pantetheine 4-phosphate  (cytoplasm)
   Genes: 1159078.3.737_9.peg

11. (R)-4-Phosphopantothenate:L-Cysteine Ligase Ec:6.3.2.5
   D-4-Phosphopantothenate + CTP + L-cysteine -> N-((R)-4-Phosphopantothenoyl)-L-cysteine + CMP + proton + Diphosphate  (cytoplasm)
   Genes: 1159078.3.79.peg

Genes: HMPREF1450_RS07095, 1159078.3.88_12.peg, HMPREF1450_RS08595, WP_001207752.1, 1159078.3.544.peg, 1159078.3.922.peg, 1159078.3.737_9.peg, 1159078.3.79.peg, HMPREF1450_RS06930, 1159078.3.1115_15.peg

Subsystem: CoA synthesis